One carbon pool by folate in Rahnella aquatilis HX2
Subsystem of KBase model GCF_000255535.1, a genome-scale metabolic model of Rahnella aquatilis HX2. It holds 7 reactions and 5 genes.
The model file names no subsystems; reactions are grouped by the subsystem or pathway that their identifiers have in BiGG, VMH, KEGG or MetaCyc, so a group may be only a fragment of its pathway.

reaction | equation | compartment | EC | gene rule | PMID
rxn00910_c0: 5-methyltetrahydrofolate:NADP+ oxidoreductase | NADP + 5-Methyltetrahydrofolate <-> NADPH + H+ + 5-10-Methylenetetrahydrofolate | cytosol | 1.5.1.20 | Q7S_RS21785 | -
rxn00907_c0: 5,10-methylenetetrahydrofolate:NADP+ oxidoreductase | NADP + 5-10-Methylenetetrahydrofolate <-> NADPH + 5-10-Methenyltetrahydrofolate | cytosol | 1.5.1.5 | Q7S_RS16230 | -
rxn01211_c0: 5,10-Methenyltetrahydrofolate 5-hydrolase(decyclizing) | H2O + 5-10-Methenyltetrahydrofolate <-> H+ + 10-Formyltetrahydrofolate | cytosol | 3.5.4.9 | Q7S_RS16230 | -
rxn04954_c0: 5-methyltetrahydrofolate:NAD+ oxidoreductase | NAD + 5-Methyltetrahydrofolate <-> NADH + H+ + 5-10-Methylenetetrahydrofolate | cytosol | 1.5.1.20 | Q7S_RS21785 | -
rxn01653_c0: 5-Formyltetrahydrofolate cyclo-ligase (ADP-forming) | ATP + 5-Formyltetrahydrofolate -> ADP + Phosphate + 5-10-Methenyltetrahydrofolate | cytosol | 6.3.3.2 | Q7S_RS17510 and Q7S_RS17495 | -
rxn00686_c0: 5,6,7,8-Tetrahydrofolate:NADP+ oxidoreductase | NADP + Tetrahydrofolate <-> NADPH + H+ + Dihydrofolate | cytosol | 1.5.1.3 | Q7S_RS19015 | -
rxn01602_c0: Dihydrofolate:NADP+ oxidoreductase | NADP + Dihydrofolate <-> NADPH + H+ + Folate | cytosol | 1.5.1.3 | Q7S_RS19015 | -

Genes: Q7S_RS21785, Q7S_RS16230, Q7S_RS17510, Q7S_RS17495, Q7S_RS19015